D-Glutamine and D-glutamate metabolism in Bifidobacterium bifidum
Subsystem of Bifidobacterium_bifidum (ChildrenGutMicrobialGEMs), a genome-scale metabolic model of Bifidobacterium bifidum. It holds 3 reactions.

reaction | equation | compartment | EC | gene rule | PMID
rxn00193: L-Glutamate racemase | L-Glutamate <=> D-Glutamate | cyrosol | 5.1.1.3 | - | -
rxn02008: UDP-N-acetylmuramoyl-L-alanine:D-glutamate ligase(ADP-forming) | ATP + D-Glutamate + UDP-N-acetylmuramoyl-L-alanine => H+ + ADP + Phosphate + UDP-N-acetylmuramoyl-L-alanyl-D-glutamate | cyrosol | 6.3.2.9 | - | -
rxn02286: UDP-N-acetylmuramate:L-alanine ligase (ADP-forming) | ATP + L-Alanine + UDP-MurNAc => H+ + ADP + Phosphate + UDP-N-acetylmuramoyl-L-alanine | cyrosol | 6.3.2.8 | - | -